# Cationic antimicrobial peptide (CAMP) resistance - Salmonella enterica subsp. enterica serovar Gallinarum 287/91
KEGG pathway seg01503
Organism: Salmonella enterica subsp. enterica serovar Gallinarum 287/91 (Prokaryotes > Bacteria > Enterobacteria > Salmonella)
Genes are placed on KEGG's reference pathway by orthology. The organism may not use every step.
Class: Human Diseases > Drug resistance: antimicrobial

## Interactions and regulation (reference wiring, genes placed by orthology)
- C18G peptide activates phoQ.
- phoQ activates phoP.
- phoP induces expression of pagP, yfbE, pmrF, yfbG, SG2329 [arnD], pqaB, SG2331 [arnE], SG2332 [arnF] and pmrD.
- pmrD activates basR.
- basR induces expression of yfbE, pmrF, yfbG, SG2329 [arnD], pqaB, SG2331 [arnE], SG2332 [arnF] and yjdB.
- basS activates basR.
- C18G peptide inhibits pgtE.
- sapA binds sapB.
- sapD binds sapB.
- sapF binds sapC.
- SG0245 [cutF] activates cpxA.
- cpxA activates cpxR.
- cpxR induces expression of amiA/amiC/amiB, ycfS, htrA, dsbA, ppiA and marA.
- marA induces expression of acrA, acrB and tolC.
- acrA binds acrB.
- The complex of acrA + acrB binds tolC.
- lpxA activates KDO2-lipid A.

## Genes
- phoQ (SG1891): sensor protein PhoQ, regulator of virulence determinants [K07637; EC 2.7.13.3]
- phoP (SG1890): transcriptional regulatory protein PhoP, regulator of virulence determinants [K07660]
- yhjW (SG3799): putative membrane protein [K12975; EC 2.7.8.42]
- pagP (SG0632): antimicrobial peptide resistance and lipid A acylation protein [K12973; EC 2.3.1.251]
- yfbE (SG2326): putative lipopolysaccharide biosynthesis protein [K07806; EC 2.6.1.87]
- pmrF (SG2327): putative lipopolysaccharide modification protein [K10012; EC 2.4.2.53]
- yfbG (SG2328): putative lipopolysaccharide modification protein [K10011; EC 2.1.2.13, 1.1.1.305]
- SG2329: conserved hypothetical protein [K13014; EC 3.5.1.-]
- pqaB (SG2330): melittin resistance protein PqaB [K07264; EC 2.4.2.43]
- SG2331: putative membrane protein [K12962]
- SG2332: putative membrane protein [K12963]
- pmrD (SG2333): polymyxin B resistance protein [K19238]
- basS (SG4136): two-component sensor kinase [K07643; EC 2.7.13.3]
- basR (SG4137): two-component response regulator [K07771]
- yjdB (SG4138): putative membrane protein [K03760; EC 2.7.8.43]
- sapA (SG1424): peptide transport periplasmic protein SapA precursor [K19226]
- sapB (SG1423): peptide transport system permease protein SapB [K19227]
- sapC (SG1422): peptide transport system permease protein SapC [K19228]
- sapD (SG1421): peptide transport system ATP-binding protein SapD [K19229]
- sapF (SG1420): peptide transport system ATP-binding protein SapF [K19230]
- pgtE (SG2431): outer membrane protease E [K08477; EC 3.4.21.-]
- SG0245: copper homeostasis protein CutF precursor (lipoprotein nlpE) [K06079]
- cpxA (SG3363): two-component sensor kinase protein [K07640; EC 2.7.13.3]
- cpxR (SG3362): two-component response regulatory protein [K07662]
- amiA (SG2482): probable N-acetylmuramoyl-L-alanine amidase [K01448; EC 3.5.1.28]
- amiC (SG2899): N-acetylmuramoyl-L-alanine amidase [K01448; EC 3.5.1.28]
- amiB (SG4199): N-acetylmuramoyl-L-alanine amidase [K01448; EC 3.5.1.28]
- ycfS (SG1906): putative exported protein [K19236]
- htrA (SG0213): protease DO precursor; heat shock protein HtrA [K04771; EC 3.4.21.107]
- dsbA (SG3425): thiol:disulfide interchange protein [K03673; EC 1.8.4.15]
- ppiA (SG3967): peptidyl-prolyl cis-trans isomerase [K03767; EC 5.2.1.8]
- marA (SG1600): multiple antibiotic resistance protein MarA [K13632]
- acrA (SG0486): acriflavin resistance protein A precursor [K03585]
- acrB (SG0485): acriflavin resistance protein B [K18138]
- tolC (SG3083): outer membrane protein TolC precursor [K12340]
- lpxA (SG0232): Acyl-[acyl-carrier-protein]--UDP-N-acetylglucos amine O-acyltransferase [K00677; EC 2.3.1.129]
